One subsystem of 374931.10 (emmamglass/PATHGENN), a genome-scale metabolic model of Haemophilus influenzae PittGG: 15 reactions and 22 genes.
The model file names no subsystems; reactions are grouped by the subsystem or pathway that their identifiers have in BiGG, VMH, KEGG or MetaCyc, so a group may be only a fragment of its pathway.
Identifiers like hiz:R2866_0657 are KEGG genes, often of other species, which seem to stand in for this genome's matching genes.

reaction | equation | compartment | EC | gene rule | PMID
2-Dehydro-3-Deoxy-D-Gluconate-6-Phosphate D-Glyceraldehyde-3-Phosphate-Lyase | 2-Keto-3-deoxy-6-phosphogluconate ⇌ Pyruvate + Glyceraldehyde3-phosphate | cytosol | 4.1.2.-, 4.1.2.14 | hiz:R2866_0657 or hin:HI0047 | -
Transaldolase | Glyceraldehyde3-phosphate + Sedoheptulose7-phosphate ⇌ D-fructose-6-phosphate + D-Erythrose4-phosphate | cytosol | 2.2.1.2 | hiq:CGSHiGG_09285 | -
D-Fructose 6-phosphate:D-glyceraldehyde-3-phosphate glycolaldehyde transferase | D-Xylulose5-phosphate + D-Erythrose4-phosphate ⇌ Glyceraldehyde3-phosphate + 6-O-phosphonato-beta-D-fructofuranose | cytosol | 2.2.1.1 | hiq:CGSHiGG_08730 or apv:Apar_0129 | -
Transketolase | alpha-D-Ribose 5-phosphate + D-Xylulose5-phosphate ⇌ Glyceraldehyde3-phosphate + Sedoheptulose7-phosphate | cytosol | 2.2.1.1 | hiq:CGSHiGG_08730 or apv:Apar_0129 | -
2-Deoxy-D-Ribose-5-Phosphate Acetaldehyde-Lyase (D-Glyceraldehyde-3-Phosphate-Forming) | deoxyribose-5-phosphate ⇌ Acetaldehyde + Glyceraldehyde3-phosphate | cytosol | 4.1.2.4 | hiu:HIB_12750 or hit:NTHI1280 or tid:Thein_0176 | -
Ribokinase | D-Ribose + ATP ⇌ ADP + H+ + ribose-5-phosphate | cytosol | 2.7.1.15 | hiq:CGSHiGG_05785 or pvg:CRN77_11395 or eclo:ENC_28190 or mbj:KQ51_01759 | -
5-phosphoribose pyrophosphorylase | ATP + ribose-5-phosphate ⇌ AMP + H+ + PRPP | cytosol | 2.7.6.1 | hin:HI1609 | -
5-phosphoribose isomerase | ribose-5-phosphate ⇌ D-Ribulose5-phosphate | cytosol | 5.3.1.6 | pcay:FRD00_24375 or hiq:CGSHiGG_05560 | -
Phosphogluconate Dehydrogenase (Decarboxylating) | NADP + 6-Phospho-D-gluconate ⇌ D-Ribulose5-phosphate + NADPH + CO2 | cytosol | 1.1.1.351, 1.1.1.44 | hiq:CGSHiGG_06045 or mkr:MKOR_00050 | -
Erythrose-4-Phosphate Epimerase | D-Ribulose5-phosphate ⇌ D-Xylulose5-phosphate | cytosol | 5.1.3.1 | hiq:CGSHiGG_06105 | -
Deoxyribokinase | deoxyribose-5-phosphate + ADP + H+ ⇌ Thyminose + ATP | cytosol | 2.7.1.15 | hiq:CGSHiGG_05785 or pvg:CRN77_11395 or eclo:ENC_28190 or mbj:KQ51_01759 | -
Phosphoglucomutase | Ribose 1-phosphate ⇌ alpha-D-Ribose 5-phosphate | cytosol | 5.4.2.2, 5.4.2.7 | salx:SALLE_v1c03860 | -
Gluconokinase | GLCN + ATP ⇌ ADP + H+ + 6-Phospho-D-gluconate | cytosol | 2.7.1.12 | plul:FOB45_07860 | -
6-Phosphogluconolactonase | 6-phospho-D-glucono-1-5-lactone + H2O ⇌ 6-Phospho-D-gluconate + H+ | cytosol | 3.1.1.31 | hiq:CGSHiGG_06060 | -
6-phosphoglucose dehydrogenase | NADP + beta-D-Glucose 6-phosphate ⇌ NADPH + H+ + 6-phospho-D-glucono-1-5-lactone | cytosol | 1.1.1.49 | hiq:CGSHiGG_06065 | -

Genes: hiq:CGSHiGG_06060, hiz:R2866_0657, hin:HI0047, hiq:CGSHiGG_06045, mkr:MKOR_00050, hiq:CGSHiGG_09285, hiq:CGSHiGG_05785, pvg:CRN77_11395, eclo:ENC_28190, mbj:KQ51_01759, hin:HI1609, hiq:CGSHiGG_06105, hiq:CGSHiGG_08730, apv:Apar_0129, pcay:FRD00_24375, hiq:CGSHiGG_05560, salx:SALLE_v1c03860, hiu:HIB_12750, hit:NTHI1280, tid:Thein_0176, plul:FOB45_07860, hiq:CGSHiGG_06065

Subsystem: Pentose phosphate pathway